# Fatty acid biosynthesis - Sphingobium indicum B90A
KEGG pathway sinb00061
Organism: Sphingobium indicum B90A (Prokaryotes > Bacteria > Alphaproteobacteria > Sphingobium)
The steps and any description are KEGG's general ones. This genome's genes are matched to them by orthology.
Class: Metabolism > Lipid metabolism

## Fatty acid biosynthesis, elongation (module M00083, complete in this genome)
1. Acetyl-[acyl-carrier protein] + Malonyl-[acyl-carrier protein] => Acetoacetyl-[acp]. Acetyl-[acyl-carrier protein] + Malonyl-[acyl-carrier protein] <=> Acetoacetyl-[acp] + CO2 + Acyl-carrier protein (R04355, EC 2.3.1.179). Catalysed by 3-oxoacyl-[acyl-carrier-protein] synthase II: SIDU_06595.
2. Acetoacetyl-[acp] <=> (3R)-3-Hydroxybutanoyl-[acyl-carrier protein]. (3R)-3-Hydroxybutanoyl-[acyl-carrier protein] + NADP+ <=> Acetoacetyl-[acp] + NADPH + H+ (R04533, EC 1.1.1.100). Catalysed by 3-oxoacyl-[acyl-carrier protein] reductase: SIDU_01345, SIDU_01350, SIDU_06605, SIDU_08305.
3. (3R)-3-Hydroxybutanoyl-[acyl-carrier protein] <=> But-2-enoyl-[acyl-carrier protein]. (3R)-3-Hydroxybutanoyl-[acyl-carrier protein] <=> But-2-enoyl-[acyl-carrier protein] + H2O (R04428, EC 4.2.1.59). Catalysed by 3-hydroxyacyl-[acyl-carrier-protein] dehydratase: SIDU_02975.
4. But-2-enoyl-[acyl-carrier protein] <=> Butyryl-[acp]. Butyryl-[acp] + NAD+ <=> But-2-enoyl-[acyl-carrier protein] + NADH + H+ (R04429, EC 1.3.1.9). Catalysed by enoyl-[acyl-carrier protein] reductase I: SIDU_17075; enoyl-[acyl-carrier protein] reductase II: SIDU_02605. Alternatively: Butyryl-[acp] + NADP+ <=> But-2-enoyl-[acyl-carrier protein] + NADPH + H+ (R04430, EC 1.3.1.10). Catalysed by enoyl-[acyl-carrier protein] reductase I: SIDU_17075.
5. Butyryl-[acp] + Malonyl-[acyl-carrier protein] => 3-Oxohexanoyl-[acp]. Butyryl-[acp] + Malonyl-[acyl-carrier protein] <=> 3-Oxohexanoyl-[acp] + CO2 + Acyl-carrier protein (R04952, EC 2.3.1.179). Catalysed by 3-oxoacyl-[acyl-carrier-protein] synthase II: SIDU_06595.
6. 3-Oxohexanoyl-[acp] <=> (3R)-3-Hydroxyhexanoyl-[acyl-carrier protein]. (3R)-3-Hydroxyhexanoyl-[acyl-carrier protein] + NADP+ <=> 3-Oxohexanoyl-[acp] + NADPH + H+ (R04953, EC 1.1.1.100). Catalysed by 3-oxoacyl-[acyl-carrier protein] reductase: SIDU_01345, SIDU_01350, SIDU_06605, SIDU_08305.
7. (3R)-3-Hydroxyhexanoyl-[acyl-carrier protein] <=> trans-Hex-2-enoyl-[acp]. (3R)-3-Hydroxyhexanoyl-[acyl-carrier protein] <=> trans-Hex-2-enoyl-[acp] + H2O (R04954, EC 4.2.1.59). Catalysed by 3-hydroxyacyl-[acyl-carrier-protein] dehydratase: SIDU_02975.
8. trans-Hex-2-enoyl-[acp] <=> Hexanoyl-[acp]. Hexanoyl-[acp] + NAD+ <=> trans-Hex-2-enoyl-[acp] + NADH + H+ (R04955, EC 1.3.1.9). Catalysed by enoyl-[acyl-carrier protein] reductase I: SIDU_17075; enoyl-[acyl-carrier protein] reductase II: SIDU_02605. Alternatively: Hexanoyl-[acp] + NADP+ <=> trans-Hex-2-enoyl-[acp] + NADPH + H+ (R04956, EC 1.3.1.10). Catalysed by enoyl-[acyl-carrier protein] reductase I: SIDU_17075.
9. Hexanoyl-[acp] + Malonyl-[acyl-carrier protein] => 3-Oxooctanoyl-[acp]. Hexanoyl-[acp] + Malonyl-[acyl-carrier protein] <=> 3-Oxooctanoyl-[acp] + CO2 + Acyl-carrier protein (R04957, EC 2.3.1.179). Catalysed by 3-oxoacyl-[acyl-carrier-protein] synthase II: SIDU_06595.
10. 3-Oxooctanoyl-[acp] <=> (3R)-3-Hydroxyoctanoyl-[acyl-carrier protein]. (3R)-3-Hydroxyoctanoyl-[acyl-carrier protein] + NADP+ <=> 3-Oxooctanoyl-[acp] + NADPH + H+ (R04536, EC 1.1.1.100). Catalysed by 3-oxoacyl-[acyl-carrier protein] reductase: SIDU_01345, SIDU_01350, SIDU_06605, SIDU_08305.
11. (3R)-3-Hydroxyoctanoyl-[acyl-carrier protein] <=> trans-Oct-2-enoyl-[acp]. (3R)-3-Hydroxyoctanoyl-[acyl-carrier protein] <=> trans-Oct-2-enoyl-[acp] + H2O (R04537, EC 4.2.1.59). Catalysed by 3-hydroxyacyl-[acyl-carrier-protein] dehydratase: SIDU_02975.
12. trans-Oct-2-enoyl-[acp] <=> Octanoyl-[acp]. Octanoyl-[acp] + NAD+ <=> trans-Oct-2-enoyl-[acp] + NADH + H+ (R04958, EC 1.3.1.9). Catalysed by enoyl-[acyl-carrier protein] reductase I: SIDU_17075; enoyl-[acyl-carrier protein] reductase II: SIDU_02605. Alternatively: Octanoyl-[acp] + NADP+ <=> trans-Oct-2-enoyl-[acp] + NADPH + H+ (R04959, EC 1.3.1.10). Catalysed by enoyl-[acyl-carrier protein] reductase I: SIDU_17075.
13. Octanoyl-[acp] + Malonyl-[acyl-carrier protein] => 3-Oxodecanoyl-[acp]. Octanoyl-[acp] + Malonyl-[acyl-carrier protein] <=> 3-Oxodecanoyl-[acp] + CO2 + Acyl-carrier protein (R04960, EC 2.3.1.179). Catalysed by 3-oxoacyl-[acyl-carrier-protein] synthase II: SIDU_06595.
14. 3-Oxodecanoyl-[acp] <=> (3R)-3-Hydroxydecanoyl-[acyl-carrier protein]. (3R)-3-Hydroxydecanoyl-[acyl-carrier protein] + NADP+ <=> 3-Oxodecanoyl-[acp] + NADPH (R04534, EC 1.1.1.100). Catalysed by 3-oxoacyl-[acyl-carrier protein] reductase: SIDU_01345, SIDU_01350, SIDU_06605, SIDU_08305.
15. (3R)-3-Hydroxydecanoyl-[acyl-carrier protein] <=> trans-Dec-2-enoyl-[acp]. (3R)-3-Hydroxydecanoyl-[acyl-carrier protein] <=> trans-Dec-2-enoyl-[acp] + H2O (R04535, EC 4.2.1.59). Catalysed by 3-hydroxyacyl-[acyl-carrier-protein] dehydratase: SIDU_02975.
16. trans-Dec-2-enoyl-[acp] <=> Decanoyl-[acp]. Decanoyl-[acp] + NAD+ <=> trans-Dec-2-enoyl-[acp] + NADH + H+ (R04961, EC 1.3.1.9). Catalysed by enoyl-[acyl-carrier protein] reductase I: SIDU_17075; enoyl-[acyl-carrier protein] reductase II: SIDU_02605. Alternatively: Decanoyl-[acp] + NADP+ <=> trans-Dec-2-enoyl-[acp] + NADPH + H+ (R04962, EC 1.3.1.10). Catalysed by enoyl-[acyl-carrier protein] reductase I: SIDU_17075.
17. Decanoyl-[acp] + Malonyl-[acyl-carrier protein] => 3-Oxododecanoyl-[acp]. Decanoyl-[acp] + Malonyl-[acyl-carrier protein] <=> 3-Oxododecanoyl-[acp] + CO2 + Acyl-carrier protein (R04963, EC 2.3.1.179). Catalysed by 3-oxoacyl-[acyl-carrier-protein] synthase II: SIDU_06595.
18. 3-Oxododecanoyl-[acp] <=> (3R)-3-Hydroxydodecanoyl-[acyl-carrier protein]. (3R)-3-Hydroxydodecanoyl-[acyl-carrier protein] + NADP+ <=> 3-Oxododecanoyl-[acp] + NADPH + H+ (R04964, EC 1.1.1.100). Catalysed by 3-oxoacyl-[acyl-carrier protein] reductase: SIDU_01345, SIDU_01350, SIDU_06605, SIDU_08305.
19. (3R)-3-Hydroxydodecanoyl-[acyl-carrier protein] <=> trans-Dodec-2-enoyl-[acp]. (3R)-3-Hydroxydodecanoyl-[acyl-carrier protein] <=> trans-Dodec-2-enoyl-[acp] + H2O (R04965, EC 4.2.1.59). Catalysed by 3-hydroxyacyl-[acyl-carrier-protein] dehydratase: SIDU_02975.
20. trans-Dodec-2-enoyl-[acp] <=> Dodecanoyl-[acyl-carrier protein]. Dodecanoyl-[acyl-carrier protein] + NAD+ <=> trans-Dodec-2-enoyl-[acp] + NADH + H+ (R04724, EC 1.3.1.9). Catalysed by enoyl-[acyl-carrier protein] reductase I: SIDU_17075; enoyl-[acyl-carrier protein] reductase II: SIDU_02605. Alternatively: Dodecanoyl-[acyl-carrier protein] + NADP+ <=> trans-Dodec-2-enoyl-[acp] + NADPH + H+ (R04725, EC 1.3.1.10). Catalysed by enoyl-[acyl-carrier protein] reductase I: SIDU_17075.
21. Dodecanoyl-[acyl-carrier protein] + Malonyl-[acyl-carrier protein] => 3-Oxotetradecanoyl-[acp]. Dodecanoyl-[acyl-carrier protein] + Malonyl-[acyl-carrier protein] <=> 3-Oxotetradecanoyl-[acp] + CO2 + Acyl-carrier protein (R04726, EC 2.3.1.179). Catalysed by 3-oxoacyl-[acyl-carrier-protein] synthase II: SIDU_06595.
22. 3-Oxotetradecanoyl-[acp] <=> (3R)-3-Hydroxytetradecanoyl-[acyl-carrier protein]. (3R)-3-Hydroxytetradecanoyl-[acyl-carrier protein] + NADP+ <=> 3-Oxotetradecanoyl-[acp] + NADPH + H+ (R04566, EC 1.1.1.100). Catalysed by 3-oxoacyl-[acyl-carrier protein] reductase: SIDU_01345, SIDU_01350, SIDU_06605, SIDU_08305.
23. (3R)-3-Hydroxytetradecanoyl-[acyl-carrier protein] <=> trans-Tetradec-2-enoyl-[acp]. (3R)-3-Hydroxytetradecanoyl-[acyl-carrier protein] <=> trans-Tetradec-2-enoyl-[acp] + H2O (R04568, EC 4.2.1.59). Catalysed by 3-hydroxyacyl-[acyl-carrier-protein] dehydratase: SIDU_02975.
24. trans-Tetradec-2-enoyl-[acp] <=> Tetradecanoyl-[acp]. Tetradecanoyl-[acp] + NAD+ <=> trans-Tetradec-2-enoyl-[acp] + NADH + H+ (R04966, EC 1.3.1.9). Catalysed by enoyl-[acyl-carrier protein] reductase I: SIDU_17075; enoyl-[acyl-carrier protein] reductase II: SIDU_02605. Alternatively: Tetradecanoyl-[acp] + NADP+ <=> trans-Tetradec-2-enoyl-[acp] + NADPH + H+ (R04967, EC 1.3.1.10). Catalysed by enoyl-[acyl-carrier protein] reductase I: SIDU_17075.
25. Tetradecanoyl-[acp] + Malonyl-[acyl-carrier protein] => 3-Oxohexadecanoyl-[acp]. Tetradecanoyl-[acp] + Malonyl-[acyl-carrier protein] <=> 3-Oxohexadecanoyl-[acp] + CO2 + Acyl-carrier protein (R04968, EC 2.3.1.179). Catalysed by 3-oxoacyl-[acyl-carrier-protein] synthase II: SIDU_06595.
26. 3-Oxohexadecanoyl-[acp] <=> (3R)-3-Hydroxypalmitoyl-[acyl-carrier protein]. (3R)-3-Hydroxypalmitoyl-[acyl-carrier protein] + NADP+ <=> 3-Oxohexadecanoyl-[acp] + NADPH + H+ (R04543, EC 1.1.1.100). Catalysed by 3-oxoacyl-[acyl-carrier protein] reductase: SIDU_01345, SIDU_01350, SIDU_06605, SIDU_08305.
27. (3R)-3-Hydroxypalmitoyl-[acyl-carrier protein] <=> trans-Hexadec-2-enoyl-[acp]. (3R)-3-Hydroxypalmitoyl-[acyl-carrier protein] <=> trans-Hexadec-2-enoyl-[acp] + H2O (R04544, EC 4.2.1.59). Catalysed by 3-hydroxyacyl-[acyl-carrier-protein] dehydratase: SIDU_02975.
28. trans-Hexadec-2-enoyl-[acp] <=> Hexadecanoyl-[acp]. Hexadecanoyl-[acp] + NAD+ <=> trans-Hexadec-2-enoyl-[acp] + NADH + H+ (R04969, EC 1.3.1.9). Catalysed by enoyl-[acyl-carrier protein] reductase I: SIDU_17075; enoyl-[acyl-carrier protein] reductase II: SIDU_02605. Alternatively: Hexadecanoyl-[acp] + NADP+ <=> trans-Hexadec-2-enoyl-[acp] + NADPH + H+ (R04970, EC 1.3.1.10). Catalysed by enoyl-[acyl-carrier protein] reductase I: SIDU_17075.

## Fatty acid biosynthesis, initiation (module M00082, complete in this genome)
1. Acetyl-CoA <=> Malonyl-CoA. ATP + Acetyl-CoA + HCO3- <=> ADP + Orthophosphate + Malonyl-CoA (R00742, EC 6.4.1.2). Catalysed by acetyl-CoA carboxylase, biotin carboxylase subunit: SIDU_13490; acetyl-CoA carboxylase carboxyl transferase subunit alpha: SIDU_03010; acetyl-CoA carboxylase carboxyl transferase subunit beta: SIDU_04675; acetyl-CoA carboxylase biotin carboxyl carrier protein: SIDU_13485.
2. Malonyl-CoA => Malonyl-[acyl-carrier protein]. Malonyl-CoA + Acyl-carrier protein <=> CoA + Malonyl-[acyl-carrier protein] (R01626, EC 2.3.1.39). Catalysed by [acyl-carrier-protein] S-malonyltransferase: SIDU_06615.
3. From the substrate of step 1: Acetyl-CoA => Acetyl-[acyl-carrier protein]. Reaction R01624. No gene is listed for this step.
4. Acetyl-[acyl-carrier protein] + Malonyl-[acyl-carrier protein] => Acetoacetyl-[acp]. Reaction R04355 (SIDU_06595), as in step 1 of module M00083.
- Alternative to steps 3-4: Acetyl-CoA + Malonyl-[acyl-carrier protein] => Acetoacetyl-[acp]. Acetyl-CoA + Malonyl-[acyl-carrier protein] <=> Acetoacetyl-[acp] + CoA + CO2 (R10707, EC 2.3.1.180). Catalysed by 3-oxoacyl-[acyl-carrier-protein] synthase III: SIDU_13165.

## Further reactions
- Hexadecanoic acid => Palmitoyl-CoA. ATP + Hexadecanoic acid + CoA <=> AMP + Palmitoyl-CoA + Diphosphate (R01280, EC 6.2.1.3). Catalysed by long-chain-fatty-acid---CoA ligase: SIDU_08025, SIDU_11595, SIDU_14485, SIDU_15040.
- Acyl-[acyl-carrier protein] + Malonyl-[acyl-carrier protein] => 3-Oxoacyl-[acyl-carrier protein]. Acyl-[acyl-carrier protein] + Malonyl-[acyl-carrier protein] <=> 3-Oxoacyl-[acyl-carrier protein] + CO2 + Acyl-carrier protein (R02768, EC 2.3.1.179). Catalysed by 3-oxoacyl-[acyl-carrier-protein] synthase II: SIDU_06595.
- 3-Oxoacyl-[acyl-carrier protein] <=> (3R)-3-Hydroxyacyl-[acyl-carrier protein]. (3R)-3-Hydroxyacyl-[acyl-carrier protein] + NADP+ <=> 3-Oxoacyl-[acyl-carrier protein] + NADPH + H+ (R02767, EC 1.1.1.100). Catalysed by 3-oxoacyl-[acyl-carrier protein] reductase: SIDU_01345, SIDU_01350, SIDU_06605, SIDU_08305.
- (3R)-3-Hydroxyacyl-[acyl-carrier protein] <=> trans-2,3-Dehydroacyl-[acyl-carrier protein]. (3R)-3-Hydroxyacyl-[acyl-carrier protein] <=> trans-2,3-Dehydroacyl-[acyl-carrier protein] + H2O (R10208, EC 4.2.1.59). Catalysed by 3-hydroxyacyl-[acyl-carrier-protein] dehydratase: SIDU_02975.
- trans-2,3-Dehydroacyl-[acyl-carrier protein] <=> Acyl-[acyl-carrier protein]. Acyl-[acyl-carrier protein] + NAD+ <=> trans-2,3-Dehydroacyl-[acyl-carrier protein] + NADH + H+ (R01403, EC 1.3.1.9). Catalysed by enoyl-[acyl-carrier protein] reductase I: SIDU_17075; enoyl-[acyl-carrier protein] reductase II: SIDU_02605.
- trans-2,3-Dehydroacyl-[acyl-carrier protein] <=> Acyl-[acyl-carrier protein]. Acyl-[acyl-carrier protein] + NADP+ <=> trans-2,3-Dehydroacyl-[acyl-carrier protein] + NADPH + H+ (R01404, EC 1.3.1.10). Catalysed by enoyl-[acyl-carrier protein] reductase I: SIDU_17075.
- Hexadecanoyl-[acp] + Malonyl-[acyl-carrier protein] => 3-Oxostearoyl-[acp]. Hexadecanoyl-[acp] + Malonyl-[acyl-carrier protein] <=> 3-Oxostearoyl-[acp] + Acyl-carrier protein + CO2 (R07762, EC 2.3.1.179). Catalysed by 3-oxoacyl-[acyl-carrier-protein] synthase II: SIDU_06595.
- 3-Oxostearoyl-[acp] <=> (3R)-3-Hydroxyoctadecanoyl-[acyl-carrier protein]. 3-Oxostearoyl-[acp] + NADPH + H+ <=> (3R)-3-Hydroxyoctadecanoyl-[acyl-carrier protein] + NADP+ (R07763, EC 1.1.1.100). Catalysed by 3-oxoacyl-[acyl-carrier protein] reductase: SIDU_01345, SIDU_01350, SIDU_06605, SIDU_08305.
- (3R)-3-Hydroxyoctadecanoyl-[acyl-carrier protein] <=> (2E)-Octadecenoyl-[acp]. (3R)-3-Hydroxyoctadecanoyl-[acyl-carrier protein] <=> (2E)-Octadecenoyl-[acp] + H2O (R07764, EC 2.3.1.-, 4.2.1.-). Catalysed by 3-hydroxyacyl-[acyl-carrier-protein] dehydratase: SIDU_02975.
- (2E)-Octadecenoyl-[acp] <=> Octadecanoyl-[acyl-carrier protein]. (2E)-Octadecenoyl-[acp] + NADH + H+ <=> Octadecanoyl-[acyl-carrier protein] + NAD+ (R07765, EC 1.3.1.9). Catalysed by enoyl-[acyl-carrier protein] reductase I: SIDU_17075; enoyl-[acyl-carrier protein] reductase II: SIDU_02605.
- Long-chain fatty acid => Long-chain acyl-CoA. ATP + Long-chain fatty acid + CoA <=> AMP + Diphosphate + Long-chain acyl-CoA (R00390, EC 6.2.1.3). Catalysed by long-chain-fatty-acid---CoA ligase: SIDU_08025, SIDU_11595, SIDU_14485, SIDU_15040.

## Other genes on the map
- SIDU_00980: phosphopantetheine-binding protein [K02078]
- SIDU_06600: acyl carrier protein [K02078]

## Modules complete in this genome
- beta-Oxidation, acyl-CoA synthesis (M00086)
- Fatty acid biosynthesis, initiation (M00082)
- Fatty acid biosynthesis, elongation (M00083)
